Pathway: Metabolic pathways - Ruminiclostridium papyrosolvens (part 2 of 6)
KEGG pathway rpay01100
Organism: Ruminiclostridium papyrosolvens (Prokaryotes > Bacteria > Clostridia > Ruminiclostridium)
The steps and any description are KEGG's general ones. This genome's genes are matched to them by orthology.

Glucuronate degradation, glucuronate => pyruvate + glyceraldehyde-3P (module M00061, complete in this genome):
Step 3: D-Mannonate <=> 2-Dehydro-3-deoxy-D-gluconate. D-Mannonate <=> 2-Dehydro-3-deoxy-D-gluconate + H2O (R05606, EC 4.2.1.8). Catalysed by mannonate dehydratase: uxuA (P0092_00710), uxuA (P0092_18470).
Step 4: 2-Dehydro-3-deoxy-D-gluconate <=> 2-Dehydro-3-deoxy-6-phospho-D-gluconate. ATP + 2-Dehydro-3-deoxy-D-gluconate <=> ADP + 2-Dehydro-3-deoxy-6-phospho-D-gluconate (R01541, EC 2.7.1.45). Catalysed by 2-dehydro-3-deoxygluconokinase: P0092_20645.
Step 5: 2-Dehydro-3-deoxy-6-phospho-D-gluconate <=> Pyruvate + D-Glyceraldehyde 3-phosphate. 2-Dehydro-3-deoxy-6-phospho-D-gluconate <=> D-Glyceraldehyde 3-phosphate + Pyruvate (R05605, EC 4.1.2.14). Catalysed by 2-dehydro-3-deoxyphosphogluconate aldolase / (4S)-4-hydroxy-2-oxoglutarate aldolase: P0092_20650.

NAD biosynthesis, aspartate => quinolinate => NAD (module M00115, complete in this genome):
Step 1: L-Aspartate <=> Iminoaspartate. L-Aspartate + Oxygen <=> Iminoaspartate + Hydrogen peroxide (R00481, EC 1.4.3.16). Catalysed by L-aspartate oxidase: nadB (P0092_21955).
Step 2: Iminoaspartate <=> Quinolinate. Quinolinate + 2 H2O + Orthophosphate <=> Iminoaspartate + Glycerone phosphate (R04292, EC 2.5.1.72). Catalysed by quinolinate synthase: nadA (P0092_21960).
Step 3: Quinolinate <=> Nicotinate D-ribonucleotide. Nicotinate D-ribonucleotide + Diphosphate + CO2 <=> Quinolinate + 5-Phospho-alpha-D-ribose 1-diphosphate (R03348, EC 2.4.2.19). Catalysed by nicotinate-nucleotide pyrophosphorylase (carboxylating): nadC (P0092_21950).
Step 4: Nicotinate D-ribonucleotide <=> Deamino-NAD+. ATP + Nicotinate D-ribonucleotide <=> Diphosphate + Deamino-NAD+ (R03005, EC 2.7.7.18). Catalysed by nicotinate-nucleotide adenylyltransferase: nadD (P0092_06230).
Step 5: Deamino-NAD+ <=> NAD+. ATP + Deamino-NAD+ + L-Glutamine + H2O <=> AMP + Diphosphate + NAD+ + L-Glutamate (R00257, EC 6.3.5.1). Catalysed by NAD+ synthase (glutamine-hydrolysing): P0092_16480.

Pentose phosphate pathway, non-oxidative phase, fructose-6P => ribose-5P (module M00007, complete in this genome):
Step 1: D-Fructose 6-phosphate + D-Glyceraldehyde 3-phosphate <=> D-Erythrose 4-phosphate + D-Xylulose 5-phosphate (R01067, EC 2.2.1.1). Catalysed by transketolase: P0092_11705, P0092_11710, tkt (P0092_21540).
Step 2: D-Erythrose 4-phosphate + D-Fructose 6-phosphate <=> Sedoheptulose 7-phosphate + D-Glyceraldehyde 3-phosphate. Sedoheptulose 7-phosphate + D-Glyceraldehyde 3-phosphate <=> D-Erythrose 4-phosphate + D-Fructose 6-phosphate (R08575, EC 2.2.1.2). Catalysed by transaldolase: P0092_15935.
Step 3: Sedoheptulose 7-phosphate + D-Glyceraldehyde 3-phosphate <=> D-Ribose 5-phosphate + D-Xylulose 5-phosphate (R01641, EC 2.2.1.1). Catalysed by transketolase: P0092_11705, P0092_11710, tkt.
Step 4: D-Xylulose 5-phosphate <=> D-Ribulose 5-phosphate. D-Ribulose 5-phosphate <=> D-Xylulose 5-phosphate (R01529, EC 5.1.3.1). Catalysed by ribulose-phosphate 3-epimerase: rpe (P0092_10710).
Step 5: D-Ribulose 5-phosphate <=> D-Ribose 5-phosphate. D-Ribose 5-phosphate <=> D-Ribulose 5-phosphate (R01056, EC 5.3.1.6). Catalysed by ribose 5-phosphate isomerase B: rpiB (P0092_01480), rpiB (P0092_11340).

C1-unit interconversion, prokaryotes (module M00140, complete in this genome):
Step 1: Tetrahydrofolate <=> 5,10-Methylenetetrahydrofolate. 5,10-Methylenetetrahydrofolate + Glycine + H2O <=> Tetrahydrofolate + L-Serine (R00945, EC 2.1.2.1). Catalysed by glycine hydroxymethyltransferase: P0092_11770.
Step 2: 5,10-Methylenetetrahydrofolate <=> 5,10-Methenyltetrahydrofolate. 5,10-Methylenetetrahydrofolate + NADP+ <=> 5,10-Methenyltetrahydrofolate + NADPH (R01220, EC 1.5.1.5). Catalysed by methylenetetrahydrofolate dehydrogenase (NADP+) / methenyltetrahydrofolate cyclohydrolase: folD (P0092_09755).
Step 3: 5,10-Methenyltetrahydrofolate <=> 10-Formyltetrahydrofolate. 5,10-Methenyltetrahydrofolate + H2O <=> 10-Formyltetrahydrofolate + H+ (R01655, EC 3.5.4.9). Catalysed by methylenetetrahydrofolate dehydrogenase (NADP+) / methenyltetrahydrofolate cyclohydrolase: folD.
Step 4: 10-Formyltetrahydrofolate <=> Tetrahydrofolate. Tetrahydrofolate + Formate + ATP <=> ADP + Orthophosphate + 10-Formyltetrahydrofolate (R00943, EC 6.3.4.3). Catalysed by formate--tetrahydrofolate ligase: P0092_00105.

Coenzyme A biosynthesis, pantothenate => CoA (module M00120, complete in this genome):
Step 1: Pantothenate <=> D-4'-Phosphopantothenate. ATP + Pantothenate <=> ADP + D-4'-Phosphopantothenate (R03018, EC 2.7.1.33). Catalysed by type III pantothenate kinase: P0092_00690; type II pantothenate kinase: coaW (P0092_10290).
Step 2: D-4'-Phosphopantothenate <=> (R)-4'-Phosphopantothenoyl-L-cysteine. CTP + D-4'-Phosphopantothenate + L-Cysteine <=> CMP + Diphosphate + (R)-4'-Phosphopantothenoyl-L-cysteine (R04231, EC 6.3.2.5). Catalysed by phosphopantothenate---cysteine ligase (CTP): P0092_20620.
Step 3: (R)-4'-Phosphopantothenoyl-L-cysteine <=> Pantetheine 4'-phosphate. (R)-4'-Phosphopantothenoyl-L-cysteine <=> Pantetheine 4'-phosphate + CO2 (R03269, EC 4.1.1.36). Catalysed by phosphopantothenoylcysteine decarboxylase: coaBC (P0092_20625).
Step 4: Pantetheine 4'-phosphate <=> Dephospho-CoA. ATP + Pantetheine 4'-phosphate <=> Diphosphate + Dephospho-CoA (R03035, EC 2.7.7.3). Catalysed by pantetheine-phosphate adenylyltransferase: coaD (P0092_12820).
Step 5: Dephospho-CoA <=> CoA. ATP + Dephospho-CoA <=> ADP + CoA (R00130, EC 2.7.1.24). Catalysed by dephospho-CoA kinase: coaE (P0092_13930).

Galactose degradation, Leloir pathway, galactose => alpha-D-glucose-1P (module M00632, complete in this genome):
Step 1: D-Galactose <=> alpha-D-Galactose (R10619, EC 5.1.3.3). Catalysed by aldose 1-epimerase: P0092_06775.
Step 2: alpha-D-Galactose <=> alpha-D-Galactose 1-phosphate. ATP + alpha-D-Galactose <=> ADP + alpha-D-Galactose 1-phosphate (R01092, EC 2.7.1.6). Catalysed by galactokinase: P0092_06435.
Step 3: alpha-D-Galactose 1-phosphate + UDP-glucose <=> UDP-alpha-D-galactose + D-Glucose 1-phosphate. UDP-glucose + alpha-D-Galactose 1-phosphate <=> D-Glucose 1-phosphate + UDP-alpha-D-galactose (R00955, EC 2.7.7.12). Catalysed by UDPglucose--hexose-1-phosphate uridylyltransferase: galT (P0092_03730), P0092_06430.
Step 4: UDP-alpha-D-galactose <=> UDP-glucose. UDP-glucose <=> UDP-alpha-D-galactose (R00291, EC 5.1.3.2). Catalysed by UDP-glucose 4-epimerase: galE (P0092_02110), galE (P0092_06440).

Leucine biosynthesis, 2-oxoisovalerate => 2-oxoisocaproate (module M00432, complete in this genome):
Step 1: 3-Methyl-2-oxobutanoic acid + Acetyl-CoA <=> alpha-Isopropylmalate. alpha-Isopropylmalate + CoA <=> Acetyl-CoA + 3-Methyl-2-oxobutanoic acid + H2O (R01213, EC 2.3.3.13). Catalysed by 2-isopropylmalate synthase: P0092_13640, cimA (P0092_21705), P0092_21710.
Step 2: alpha-Isopropylmalate => (2R,3S)-3-Isopropylmalate. alpha-Isopropylmalate <=> 2-Isopropylmaleate + H2O (R03968, EC 4.2.1.33). Catalysed by 3-isopropylmalate/(R)-2-methylmalate dehydratase large subunit: leuC (P0092_00600); 3-isopropylmalate/(R)-2-methylmalate dehydratase small subunit: leuD (P0092_00605). Then: (2R,3S)-3-Isopropylmalate <=> 2-Isopropylmaleate + H2O (R04001, EC 4.2.1.33). Catalysed by 3-isopropylmalate/(R)-2-methylmalate dehydratase large subunit: leuC; 3-isopropylmalate/(R)-2-methylmalate dehydratase small subunit: leuD.
Step 3: (2R,3S)-3-Isopropylmalate <=> 4-Methyl-2-oxopentanoate. (2R,3S)-3-Isopropylmalate + NAD+ <=> (2S)-2-Isopropyl-3-oxosuccinate + NADH + H+ (R04426, EC 1.1.1.85). Catalysed by 3-isopropylmalate dehydrogenase: leuB (P0092_00610). Then: 4-Methyl-2-oxopentanoate + CO2 <=> (2S)-2-Isopropyl-3-oxosuccinate (R01652). Non-enzymatic.

Fatty acid biosynthesis, initiation (module M00082, complete in this genome):
Step 1: Acetyl-CoA <=> Malonyl-CoA. ATP + Acetyl-CoA + HCO3- <=> ADP + Orthophosphate + Malonyl-CoA (R00742, EC 6.4.1.2). Catalysed by acetyl-CoA carboxylase, biotin carboxylase subunit: accC (P0092_17800); acetyl-CoA carboxylase carboxyl transferase subunit alpha: P0092_17790; acetyl-CoA carboxylase carboxyl transferase subunit beta: accD (P0092_17795); acetyl-CoA carboxylase biotin carboxyl carrier protein: accB (P0092_17805).
Step 2: Malonyl-CoA <=> Malonyl-[acyl-carrier protein]. Malonyl-CoA + Acyl-carrier protein <=> CoA + Malonyl-[acyl-carrier protein] (R01626, EC 2.3.1.39). Catalysed by [acyl-carrier-protein] S-malonyltransferase: fabD (P0092_10180), P0092_10905, fabD (P0092_15740).
Step 3: From the substrate of step 1: Acetyl-CoA <=> Acetyl-[acyl-carrier protein]. Reaction R01624. No gene is listed for this step.
Step 4: Acetyl-[acyl-carrier protein] + Malonyl-[acyl-carrier protein] <=> Acetoacetyl-[acp]. Reaction R04355 (P0092_01620, P0092_01625, fabF), as in step 1 of module M00083.
- Alternative to steps 3-4: Acetyl-CoA + Malonyl-[acyl-carrier protein] <=> Acetoacetyl-[acp]. Acetyl-CoA + Malonyl-[acyl-carrier protein] <=> Acetoacetyl-[acp] + CoA + CO2 (R10707, EC 2.3.1.180). Catalysed by 3-oxoacyl-[acyl-carrier-protein] synthase III: P0092_10175, P0092_19580, P0092_19590.

Glycogen biosynthesis, glucose-1P => glycogen/starch (module M00854, complete in this genome):
Step 1: D-Glucose 1-phosphate <=> UDP-glucose. UTP + D-Glucose 1-phosphate <=> Diphosphate + UDP-glucose (R00289, EC 2.7.7.9). Catalysed by UTP--glucose-1-phosphate uridylyltransferase: galU (P0092_21495).
Step 2: UDP-glucose <=> Amylose. Reaction R00292. No gene is listed for this step.
Step 3: From the substrate of step 1: D-Glucose 1-phosphate <=> ADP-glucose. ATP + D-Glucose 1-phosphate <=> Diphosphate + ADP-glucose (R00948, EC 2.7.7.27). Catalysed by glucose-1-phosphate adenylyltransferase: glgD (P0092_21440), P0092_21445.
Step 4: ADP-glucose <=> Amylose. ADP-glucose + Amylose <=> ADP + Amylose (R02421, EC 2.4.1.21). Catalysed by starch synthase: glgA (P0092_05835), P0092_12860.
Step 5: Amylose <=> Starch (R02110, EC 2.4.1.18). Catalysed by 1,4-alpha-glucan branching enzyme: glgB (P0092_00300).

Thiamine salvage pathway, HMP/HET => TMP (module M00899, complete in this genome):
Step 1: 5-(2-Hydroxyethyl)-4-methylthiazole <=> 4-Methyl-5-(2-phosphooxyethyl)thiazole. ATP + 5-(2-Hydroxyethyl)-4-methylthiazole <=> ADP + 4-Methyl-5-(2-phosphooxyethyl)thiazole (R04448, EC 2.7.1.50). Catalysed by hydroxyethylthiazole kinase: thiM (P0092_13510).
Step 2: New starting compound: 4-Amino-5-hydroxymethyl-2-methylpyrimidine <=> 4-Amino-2-methyl-5-(phosphooxymethyl)pyrimidine. ATP + 4-Amino-5-hydroxymethyl-2-methylpyrimidine <=> ADP + 4-Amino-2-methyl-5-(phosphooxymethyl)pyrimidine (R03471, EC 2.7.1.49). Catalysed by hydroxymethylpyrimidine/phosphomethylpyrimidine kinase: thiD (P0092_13520).
Step 3: 4-Amino-2-methyl-5-(phosphooxymethyl)pyrimidine <=> 4-Amino-5-hydroxymethyl-2-methylpyrimidine diphosphate. ATP + 4-Amino-2-methyl-5-(phosphooxymethyl)pyrimidine <=> ADP + 4-Amino-5-hydroxymethyl-2-methylpyrimidine diphosphate (R04509, EC 2.7.4.7). Catalysed by hydroxymethylpyrimidine/phosphomethylpyrimidine kinase: thiD.
Step 4: 4-Amino-5-hydroxymethyl-2-methylpyrimidine diphosphate + 4-Methyl-5-(2-phosphooxyethyl)thiazole <=> Thiamin monophosphate. 4-Amino-5-hydroxymethyl-2-methylpyrimidine diphosphate + 4-Methyl-5-(2-phosphooxyethyl)thiazole <=> Diphosphate + Thiamin monophosphate (R03223, EC 2.5.1.3). Catalysed by thiamine-phosphate pyrophosphorylase: thiE (P0092_13505), P0092_17005.

Proline biosynthesis, glutamate => proline (module M00015, complete in this genome):
Step 1: L-Glutamate <=> L-Glutamyl 5-phosphate. ATP + L-Glutamate <=> ADP + L-Glutamyl 5-phosphate (R00239, EC 2.7.2.11). Catalysed by glutamate 5-kinase: proB (P0092_19535).
Step 2: L-Glutamyl 5-phosphate <=> L-Glutamate 5-semialdehyde. L-Glutamate 5-semialdehyde + Orthophosphate + NADP+ <=> L-Glutamyl 5-phosphate + NADPH + H+ (R03313, EC 1.2.1.41). Catalysed by glutamate-5-semialdehyde dehydrogenase: P0092_03590.
Step 3: L-Glutamate 5-semialdehyde <=> (S)-1-Pyrroline-5-carboxylate. L-Glutamate 5-semialdehyde <=> (S)-1-Pyrroline-5-carboxylate + H2O (R03314). Non-enzymatic.
Step 4: (S)-1-Pyrroline-5-carboxylate <=> L-Proline. L-Proline + NADP+ <=> (S)-1-Pyrroline-5-carboxylate + NADPH + H+ (R01251, EC 1.5.1.2). Catalysed by pyrroline-5-carboxylate reductase: proC (P0092_12180).

Phosphatidylethanolamine (PE) biosynthesis, PA => PS => PE (module M00093, complete in this genome):
Step 1: Phosphatidate <=> CDP-diacylglycerol. CTP + Phosphatidate <=> Diphosphate + CDP-diacylglycerol (R01799, EC 2.7.7.41). Catalysed by phosphatidate cytidylyltransferase: P0092_07540.
Step 2: CDP-diacylglycerol <=> Phosphatidylserine. CDP-diacylglycerol + L-Serine <=> CMP + Phosphatidylserine (R01800, EC 2.7.8.8). Catalysed by CDP-diacylglycerol---serine O-phosphatidyltransferase: pssA (P0092_00065), pssA (P0092_07170), pssA (P0092_10850), pssA (P0092_11620).
Step 3: Phosphatidylserine <=> Phosphatidylethanolamine. Phosphatidylserine <=> Phosphatidylethanolamine + CO2 (R02055, EC 4.1.1.65). Catalysed by phosphatidylserine decarboxylase: P0092_17920.

Arginine biosynthesis, ornithine => arginine (module M00844, complete in this genome):
Step 1: Carbamoyl phosphate + L-Ornithine <=> L-Citrulline. Carbamoyl phosphate + L-Ornithine <=> Orthophosphate + L-Citrulline (R01398, EC 2.1.3.3). Catalysed by ornithine carbamoyltransferase: argF (P0092_19800).
Step 2: L-Citrulline + L-Aspartate <=> N-(L-Arginino)succinate. ATP + L-Citrulline + L-Aspartate <=> AMP + Diphosphate + N-(L-Arginino)succinate (R01954, EC 6.3.4.5). Catalysed by argininosuccinate synthase: P0092_06090.
Step 3: N-(L-Arginino)succinate <=> L-Arginine + Fumarate. N-(L-Arginino)succinate <=> Fumarate + L-Arginine (R01086, EC 4.3.2.1). Catalysed by argininosuccinate lyase: argH (P0092_06085).

GDP-Man biosynthesis, Man => GDP-Man (module M01015, complete in this genome):
Step 1: D-Mannose <=> D-Mannose 6-phosphate. ATP + D-Mannose <=> ADP + D-Mannose 6-phosphate (R01326, EC 2.7.1.1). Catalysed by hexokinase: P0092_20815.
Step 2: D-Mannose 6-phosphate <=> D-Mannose 1-phosphate (R01818, EC 5.4.2.8). Catalysed by mannose-1-phosphate guanylyltransferase / phosphomannomutase: P0092_02015, P0092_13150.
Step 3: D-Mannose 1-phosphate <=> GDP-mannose. GTP + D-Mannose 1-phosphate <=> Diphosphate + GDP-mannose (R00885, EC 2.7.7.13). Catalysed by mannose-1-phosphate guanylyltransferase: P0092_21805; mannose-1-phosphate guanylyltransferase / phosphomannomutase: P0092_02015, P0092_13150.

Cysteine biosynthesis, serine => cysteine (module M00021, complete in this genome):
Step 1: L-Serine <=> O-Acetyl-L-serine. L-Serine + Acetyl-CoA <=> O-Acetyl-L-serine + CoA (R00586, EC 2.3.1.30). Catalysed by serine O-acetyltransferase: cysE (P0092_20960).
Step 2: O-Acetyl-L-serine + Hydrogen sulfide <=> L-Cysteine. O-Acetyl-L-serine + Hydrogen sulfide <=> L-Cysteine + Acetate (R00897, EC 2.5.1.47). Catalysed by cysteine synthase: P0092_10350, cysK (P0092_20615).

Phosphate acetyltransferase-acetate kinase pathway, acetyl-CoA => acetate (module M00579, complete in this genome):
Step 1: Acetyl-CoA <=> Acetyl phosphate. Acetyl-CoA + Orthophosphate <=> CoA + Acetyl phosphate (R00230, EC 2.3.1.8). Catalysed by phosphate acetyltransferase: P0092_03270, pta (P0092_14260).
Step 2: Acetyl phosphate <=> Acetate. ATP + Acetate <=> ADP + Acetyl phosphate (R00315, EC 2.7.2.1). Catalysed by acetate kinase: P0092_14255.

GDP-L-Fuc biosynthesis, GDP-Man => GDP-L-Fuc (module M01016, complete in this genome):
Step 1: GDP-mannose <=> GDP-4-dehydro-6-deoxy-D-mannose. GDP-mannose <=> GDP-4-dehydro-6-deoxy-D-mannose + H2O (R00888, EC 4.2.1.47). Catalysed by GDPmannose 4,6-dehydratase: gmd (P0092_21745).
Step 2: GDP-4-dehydro-6-deoxy-D-mannose <=> GDP-L-fucose. GDP-L-fucose + NADP+ <=> GDP-4-dehydro-6-deoxy-D-mannose + NADPH + H+ (R05692, EC 1.1.1.271). Catalysed by GDP-L-fucose synthase: P0092_21750.

UDP-ManNAcA biosynthesis, UDP-GlcNAc => UDP-ManNAcA (module M01014, complete in this genome):
Step 1: UDP-N-acetyl-alpha-D-glucosamine <=> UDP-N-acetyl-D-mannosamine (R00420, EC 5.1.3.14). Catalysed by UDP-N-acetylglucosamine 2-epimerase (non-hydrolysing): wecB (P0092_01500).
Step 2: UDP-N-acetyl-D-mannosamine <=> UDP-N-acetyl-D-mannosaminouronate. UDP-N-acetyl-D-mannosamine + 2 NAD+ + H2O <=> UDP-N-acetyl-D-mannosaminouronate + 2 NADH + 2 H+ (R03317, EC 1.1.1.336). Catalysed by UDP-N-acetyl-D-mannosaminuronic acid dehydrogenase: P0092_19865.

Cobalamin biosynthesis, anaerobic, uroporphyrinogen III => sirohydrochlorin => cobyrinate a,c-diamide (module M00924, partly present):
Step 1: Uroporphyrinogen III <=> Precorrin 2. 2 S-Adenosyl-L-methionine + Uroporphyrinogen III <=> 2 S-Adenosyl-L-homocysteine + Precorrin 2 (R03194, EC 2.1.1.107). Catalysed by uroporphyrinogen III methyltransferase / synthase: cobA (P0092_05500).
Step 2: Precorrin 2 <=> Sirohydrochlorin. Reaction R03947. No gene is listed for this step.
Step 3: Sirohydrochlorin <=> Cobalt-sirohydrochlorin. Reaction R05807. No gene is listed for this step.
Step 4: Cobalt-sirohydrochlorin <=> Cobalt-factor III. Cobalt-sirohydrochlorin + S-Adenosyl-L-methionine <=> Cobalt-factor III + S-Adenosyl-L-homocysteine (R05808, EC 2.1.1.151). Catalysed by precorrin-2/cobalt-factor-2 C20-methyltransferase: cobI (P0092_05465).
Step 5: Cobalt-factor III <=> Cobalt-precorrin 4. S-Adenosyl-L-methionine + Cobalt-factor III + Reduced acceptor <=> S-Adenosyl-L-homocysteine + Cobalt-precorrin 4 + Acceptor (R11580, EC 2.1.1.272). Catalysed by precorrin-3B C17-methyltransferase / cobalt-factor III methyltransferase: cobJ (P0092_05485).
Step 6: Cobalt-precorrin 4 <=> Cobalt-precorrin 5A. Cobalt-precorrin 4 + S-Adenosyl-L-methionine <=> Cobalt-precorrin 5A + S-Adenosyl-L-homocysteine (R05810, EC 2.1.1.271). Catalysed by precorrin-4/cobalt-precorrin-4 C11-methyltransferase: cobM (P0092_05470).
Step 7: Cobalt-precorrin 5A <=> Cobalt-precorrin 5B. Cobalt-precorrin 5A + H2O <=> Cobalt-precorrin 5B + Acetaldehyde (R07772, EC 3.7.1.12). Catalysed by cobalt-precorrin 5A hydrolase: P0092_05475.
Step 8: Cobalt-precorrin 5B <=> Cobalt-precorrin 6. Cobalt-precorrin 5B + S-Adenosyl-L-methionine <=> Cobalt-precorrin 6 + S-Adenosyl-L-homocysteine (R07773, EC 2.1.1.195). Catalysed by cobalt-precorrin-5B (C1)-methyltransferase: cbiD (P0092_05460).
Step 9: Cobalt-precorrin 6 <=> Cobalt-dihydro-precorrin 6. Cobalt-precorrin 6 + NADH + H+ <=> Cobalt-dihydro-precorrin 6 + NAD+ (R05812, EC 1.3.1.106). Catalysed by precorrin-6A/cobalt-precorrin-6A reductase: cobK (P0092_05490).
Step 10: Cobalt-dihydro-precorrin 6 <=> Cobalt-precorrin 7. Cobalt-dihydro-precorrin 6 + S-Adenosyl-L-methionine <=> Cobalt-precorrin 7 + S-Adenosyl-L-homocysteine + CO2 (R07774, EC 2.1.1.196). Catalysed by precorrin-6B C5,15-methyltransferase / cobalt-precorrin-6B C5,C15-methyltransferase: P0092_05520.
Step 11: Cobalt-precorrin 7 <=> Cobalt-precorrin 8. Cobalt-precorrin 7 + S-Adenosyl-L-methionine <=> Cobalt-precorrin 8 + S-Adenosyl-L-homocysteine (R07775, EC 2.1.1.289). Catalysed by precorrin-6B C5,15-methyltransferase / cobalt-precorrin-6B C5,C15-methyltransferase: P0092_05520.
Step 12: Cobalt-precorrin 8 <=> Cobyrinate (R05814, EC 5.4.99.60). Catalysed by precorrin-8X/cobalt-precorrin-8 methylmutase: P0092_05535.
Step 13: Cobyrinate <=> Cob(II)yrinate a,c diamide. Cobyrinate + 2 L-Glutamine + 2 ATP + 2 H2O <=> Cob(II)yrinate a,c diamide + 2 L-Glutamate + 2 ADP + 2 Orthophosphate (R05815, EC 6.3.5.11). Catalysed by cobyrinic acid a,c-diamide synthase: P0092_05525.

De novo purine biosynthesis, PRPP + glutamine => IMP (module M00048, partly present):
Step 1: 5-Phospho-alpha-D-ribose 1-diphosphate + L-Glutamine <=> 5-Phosphoribosylamine. 5-Phosphoribosylamine + Diphosphate + L-Glutamate <=> L-Glutamine + 5-Phospho-alpha-D-ribose 1-diphosphate + H2O (R01072, EC 2.4.2.14). Catalysed by amidophosphoribosyltransferase: purF (P0092_14510).
Step 2: 5-Phosphoribosylamine <=> 5'-Phosphoribosylglycinamide. ATP + 5-Phosphoribosylamine + Glycine <=> ADP + Orthophosphate + 5'-Phosphoribosylglycinamide (R04144, EC 6.3.4.13). Catalysed by phosphoribosylamine---glycine ligase: purD (P0092_14490).
Step 3: 5'-Phosphoribosylglycinamide <=> 5'-Phosphoribosyl-N-formylglycinamide. 10-Formyltetrahydrofolate + 5'-Phosphoribosylglycinamide <=> Tetrahydrofolate + 5'-Phosphoribosyl-N-formylglycinamide (R04325, EC 2.1.2.2). Catalysed by phosphoribosylglycinamide formyltransferase 1: purN (P0092_14500).
Step 4: 5'-Phosphoribosyl-N-formylglycinamide <=> 2-(Formamido)-N1-(5'-phosphoribosyl)acetamidine. ATP + 5'-Phosphoribosyl-N-formylglycinamide + L-Glutamine + H2O <=> ADP + Orthophosphate + 2-(Formamido)-N1-(5'-phosphoribosyl)acetamidine + L-Glutamate (R04463, EC 6.3.5.3). Catalysed by phosphoribosylformylglycinamidine synthase: P0092_07795.
Step 5: 2-(Formamido)-N1-(5'-phosphoribosyl)acetamidine <=> Aminoimidazole ribotide. ATP + 2-(Formamido)-N1-(5'-phosphoribosyl)acetamidine <=> ADP + Orthophosphate + Aminoimidazole ribotide (R04208, EC 6.3.3.1). Catalysed by phosphoribosylformylglycinamidine cyclo-ligase: purM (P0092_14505).
Step 6: Aminoimidazole ribotide <=> 5-Carboxyamino-1-(5-phospho-D-ribosyl)imidazole. Reaction R07404. No gene is listed for this step.
Step 7: 5-Carboxyamino-1-(5-phospho-D-ribosyl)imidazole <=> 1-(5-Phospho-D-ribosyl)-5-amino-4-imidazolecarboxylate (R07405, EC 5.4.99.18). Catalysed by 5-(carboxyamino)imidazole ribonucleotide mutase: purE (P0092_14515).
Step 8: 1-(5-Phospho-D-ribosyl)-5-amino-4-imidazolecarboxylate <=> 1-(5'-Phosphoribosyl)-5-amino-4-(N-succinocarboxamide)-imidazole. ATP + 1-(5-Phospho-D-ribosyl)-5-amino-4-imidazolecarboxylate + L-Aspartate <=> ADP + Orthophosphate + 1-(5'-Phosphoribosyl)-5-amino-4-(N-succinocarboxamide)-imidazole (R04591, EC 6.3.2.6). Catalysed by phosphoribosylaminoimidazole-succinocarboxamide synthase: P0092_02200.
Step 9: 1-(5'-Phosphoribosyl)-5-amino-4-(N-succinocarboxamide)-imidazole <=> 1-(5'-Phosphoribosyl)-5-amino-4-imidazolecarboxamide. 1-(5'-Phosphoribosyl)-5-amino-4-(N-succinocarboxamide)-imidazole <=> Fumarate + 1-(5'-Phosphoribosyl)-5-amino-4-imidazolecarboxamide (R04559, EC 4.3.2.2). Catalysed by adenylosuccinate lyase: purB (P0092_10410).
Step 10: 1-(5'-Phosphoribosyl)-5-amino-4-imidazolecarboxamide <=> 1-(5'-Phosphoribosyl)-5-formamido-4-imidazolecarboxamide. 10-Formyltetrahydrofolate + 1-(5'-Phosphoribosyl)-5-amino-4-imidazolecarboxamide <=> Tetrahydrofolate + 1-(5'-Phosphoribosyl)-5-formamido-4-imidazolecarboxamide (R04560, EC 2.1.2.3). Catalysed by phosphoribosylaminoimidazolecarboxamide formyltransferase / IMP cyclohydrolase: purH (P0092_14495).
Step 11: 1-(5'-Phosphoribosyl)-5-formamido-4-imidazolecarboxamide <=> IMP. IMP + H2O <=> 1-(5'-Phosphoribosyl)-5-formamido-4-imidazolecarboxamide (R01127, EC 3.5.4.10). Catalysed by phosphoribosylaminoimidazolecarboxamide formyltransferase / IMP cyclohydrolase: purH.

Gluconeogenesis, oxaloacetate => fructose-6P (module M00003, partly present):
Step 1: Oxaloacetate <=> Phosphoenolpyruvate. GTP + Oxaloacetate <=> GDP + Phosphoenolpyruvate + CO2 (R00431, EC 4.1.1.32). Catalysed by phosphoenolpyruvate carboxykinase (GTP): P0092_01140. Alternatively: ITP + Oxaloacetate <=> IDP + Phosphoenolpyruvate + CO2 (R00726, EC 4.1.1.32). Catalysed by phosphoenolpyruvate carboxykinase (GTP): P0092_01140.
Step 2: Phosphoenolpyruvate <=> 2-Phospho-D-glycerate. Reaction R00658 (eno), as in step 9 of module M00001.
Step 3: 2-Phospho-D-glycerate <=> 3-Phospho-D-glycerate. Reaction R01518 (P0092_00885, gpmI, P0092_14275), as in step 8 of module M00001.
Step 4: 3-Phospho-D-glycerate <=> 3-Phospho-D-glyceroyl phosphate. Reaction R01512 (tpiA), as in step 7 of module M00001.
Step 5: 3-Phospho-D-glyceroyl phosphate <=> D-Glyceraldehyde 3-phosphate. Reaction R01061 (gap), as in step 6 of module M00001. Alternatively: Reaction R01063 (gap), as in step 6 of module M00001.
Step 6: D-Glyceraldehyde 3-phosphate <=> Glycerone phosphate. Reaction R01015 (tpiA), as in step 5 of module M00001.
Step 7: Glycerone phosphate + D-Glyceraldehyde 3-phosphate <=> D-Fructose 1,6-bisphosphate. Reaction R01068 (fba), as in step 4 of module M00001.
Step 8: D-Fructose 1,6-bisphosphate <=> D-Fructose 6-phosphate. Reaction R00762. No gene is listed for this step.

Citrate cycle (TCA cycle, Krebs cycle) (module M00009, partly present):
Step 1: Acetyl-CoA + Oxaloacetate <=> Citrate. Reaction R00351 (P0092_03855, P0092_00635, P0092_14480), as in step 1 of module M00010.
Step 2: Citrate <=> Isocitrate. Reaction R01325 (P0092_14475), as in step 2 of module M00010. Then: Reaction R01900 (P0092_14475), as in step 2 of module M00010. Alternatively: Reaction R01324 (P0092_14475), as in step 2 of module M00010.
Step 3: Isocitrate <=> 2-Oxoglutarate. Reaction R01899 (P0092_03830), as in step 3 of module M00010. Then: Reaction R00268 (P0092_03830), as in step 3 of module M00010. Alternatively: Reaction R00267 (P0092_03830), as in step 3 of module M00010.
Step 4: 2-Oxoglutarate + Enzyme N6-(lipoyl)lysine => [Dihydrolipoyllysine-residue succinyltransferase] S-succinyldihydrolipoyllysine. Reaction R00621 then R03316 or R01700. No gene is listed for this step.
Step 5: [Dihydrolipoyllysine-residue succinyltransferase] S-succinyldihydrolipoyllysine => Succinyl-CoA + Enzyme N6-(dihydrolipoyl)lysine. Reaction R02570. No gene is listed for this step.
Step 6: Enzyme N6-(dihydrolipoyl)lysine <=> Enzyme N6-(lipoyl)lysine. Reaction R07618. No gene is listed for this step.
- Alternative to steps 4-5: 2-Oxoglutarate <=> Succinyl-CoA. 2 Reduced ferredoxin + Succinyl-CoA + CO2 + 2 H+ <=> 2 Oxidized ferredoxin + 2-Oxoglutarate + CoA (R01197, EC 1.2.7.11, 1.2.7.3). Catalysed by 2-oxoglutarate/2-oxoacid ferredoxin oxidoreductase subunit beta: P0092_08460; 2-oxoglutarate ferredoxin oxidoreductase subunit delta: P0092_08450; 2-oxoglutarate ferredoxin oxidoreductase subunit gamma: P0092_08465.
Step 7: Succinyl-CoA <=> Succinate. Reaction R00405 or R00432 or R00727 or R10343. No gene is listed for this step.
Step 8: Succinate <=> Fumarate. Reaction R02164. No gene is listed for this step.
Step 9: Fumarate <=> (S)-Malate. (S)-Malate <=> Fumarate + H2O (R01082, EC 4.2.1.2). Catalysed by fumarate hydratase subunit alpha: P0092_04715, P0092_05375; fumarate hydratase subunit beta: P0092_04720, P0092_05380.
Step 10: (S)-Malate <=> Oxaloacetate. Reaction R00342 or R00361. No gene is listed for this step.

Cobalamin biosynthesis, cobyrinate a,c-diamide => cobalamin (module M00122, partly present):
Step 1: Cob(II)yrinate a,c diamide <=> Adenosyl cobyrinate a,c diamide. 2 ATP + 2 Cob(II)yrinate a,c diamide + [Reduced NADPH---hemoprotein reductase] <=> 2 Triphosphate + 2 Adenosyl cobyrinate a,c diamide + [Oxidized NADPH---hemoprotein reductase] (R12184, EC 2.5.1.17). Catalysed by cob(I)alamin adenosyltransferase: P0092_05830.
Step 2: Adenosyl cobyrinate a,c diamide <=> Adenosyl cobyrinate hexaamide. Adenosyl cobyrinate a,c diamide + 4 L-Glutamine + 4 ATP + 4 H2O <=> Adenosyl cobyrinate hexaamide + 4 L-Glutamate + 4 Orthophosphate + 4 ADP (R05225, EC 6.3.5.10). Catalysed by adenosylcobyric acid synthase: P0092_05530.
Step 3: Adenosyl cobyrinate hexaamide <=> Adenosyl cobinamide. ATP + Adenosyl cobyrinate hexaamide + (R)-1-Aminopropan-2-ol <=> ADP + Orthophosphate + Adenosyl cobinamide (R07302, EC 6.3.1.10). Catalysed by adenosylcobinamide-phosphate synthase: cbiB (P0092_05540).
Step 4: Adenosyl cobinamide <=> Adenosyl cobinamide phosphate. Adenosyl cobinamide + ATP <=> Adenosyl cobinamide phosphate + ADP (R05221, EC 2.7.1.156). Catalysed by adenosylcobinamide kinase / adenosylcobinamide-phosphate guanylyltransferase: cobU (P0092_09995). Alternatively: Adenosyl cobinamide + GTP <=> Adenosyl cobinamide phosphate + GDP (R06558, EC 2.7.1.156). Catalysed by adenosylcobinamide kinase / adenosylcobinamide-phosphate guanylyltransferase: cobU.
- Alternative to steps 3-4: Adenosyl cobyrinate hexaamide <=> Adenosyl cobinamide phosphate. Adenosyl cobyrinate hexaamide + D-1-Aminopropan-2-ol O-phosphate + ATP <=> Adenosyl cobinamide phosphate + ADP + Orthophosphate (R06529, EC 6.3.1.10). Catalysed by adenosylcobinamide-phosphate synthase: cbiB.
Step 5: Adenosyl cobinamide phosphate <=> Adenosine-GDP-cobinamide. Adenosyl cobinamide phosphate + GTP <=> Adenosine-GDP-cobinamide + Diphosphate (R05222, EC 2.7.7.62). Catalysed by adenosylcobinamide kinase / adenosylcobinamide-phosphate guanylyltransferase: cobU.
Step 6: New starting compound: Dimethylbenzimidazole <=> N1-(5-Phospho-alpha-D-ribosyl)-5,6-dimethylbenzimidazole. Nicotinate D-ribonucleotide + Dimethylbenzimidazole <=> Nicotinate + N1-(5-Phospho-alpha-D-ribosyl)-5,6-dimethylbenzimidazole + H+ (R04148, EC 2.4.2.21). Catalysed by nicotinate-nucleotide--dimethylbenzimidazole phosphoribosyltransferase: cobT (P0092_10005).
Step 7: N1-(5-Phospho-alpha-D-ribosyl)-5,6-dimethylbenzimidazole <=> alpha-Ribazole. Reaction R04594. No gene is listed for this step.
Step 8: Adenosine-GDP-cobinamide + alpha-Ribazole <=> Cobamide coenzyme. Cobamide coenzyme + GMP <=> Adenosine-GDP-cobinamide + alpha-Ribazole (R05223, EC 2.7.8.26). Catalysed by adenosylcobinamide-GDP ribazoletransferase: cobS (P0092_10000).

Riboflavin biosynthesis, plants and bacteria, GTP => riboflavin/FMN/FAD (module M00125, partly present):
Step 1: GTP <=> 2,5-Diamino-6-(5-phospho-D-ribosylamino)pyrimidin-4(3H)-one. GTP + 4 H2O <=> Formate + 2,5-Diamino-6-(5-phospho-D-ribosylamino)pyrimidin-4(3H)-one + 2 Orthophosphate (R00425, EC 3.5.4.25). Catalysed by 3,4-dihydroxy 2-butanone 4-phosphate synthase / GTP cyclohydrolase II: P0092_13580.
Step 2: 2,5-Diamino-6-(5-phospho-D-ribosylamino)pyrimidin-4(3H)-one <=> 5-Amino-6-(5'-phosphoribosylamino)uracil. 2,5-Diamino-6-(5-phospho-D-ribosylamino)pyrimidin-4(3H)-one + H2O <=> 5-Amino-6-(5'-phosphoribosylamino)uracil + Ammonia (R03459, EC 3.5.4.26). Catalysed by diaminohydroxyphosphoribosylaminopyrimidine deaminase / 5-amino-6-(5-phosphoribosylamino)uracil reductase: ribD (P0092_13590).
Step 3: 5-Amino-6-(5'-phosphoribosylamino)uracil <=> 5-Amino-6-(5'-phospho-D-ribitylamino)uracil. 5-Amino-6-(5'-phospho-D-ribitylamino)uracil + NADP+ <=> 5-Amino-6-(5'-phosphoribosylamino)uracil + NADPH + H+ (R03458, EC 1.1.1.193). Catalysed by diaminohydroxyphosphoribosylaminopyrimidine deaminase / 5-amino-6-(5-phosphoribosylamino)uracil reductase: ribD.
Step 4: 5-Amino-6-(5'-phospho-D-ribitylamino)uracil <=> 5-Amino-6-(1-D-ribitylamino)uracil. Reaction R07280. No gene is listed for this step.
Step 5: New starting compound: D-Ribulose 5-phosphate <=> L-3,4-Dihydroxybutan-2-one 4-phosphate. D-Ribulose 5-phosphate <=> L-3,4-Dihydroxybutan-2-one 4-phosphate + Formate (R07281, EC 4.1.99.12). Catalysed by 3,4-dihydroxy 2-butanone 4-phosphate synthase: ribB (P0092_07165); 3,4-dihydroxy 2-butanone 4-phosphate synthase / GTP cyclohydrolase II: P0092_13580.
